Mycobacterium tuberculosis H37Rv (matthiaskoenig/cy3sbml): Pantothenate and CoA Metabolism
Organism: Mycobacterium tuberculosis H37Rv
20 reactions and 19 genes.

reaction | equation | compartment | EC | gene rule | PMID
NADTRHD_copy1: NAD transhydrogenase | NAD+ + NADPH <-> NADH + NADP+ | cytosol | 1.6.1.1, 1.6.1.2, 1.6.1.3 | sthA | -
QULNS: Quinolinate synthase | Dihydroxyacetone phosphate + Iminoaspartate -> 2 H2O + Phosphate + Quinolinate | cytosol | 2.5.1.72 | nadA | -
NNDPR: Nicotinate-nucleotide diphosphorylase (carboxylating) | 2 H+ + 5-Phospho-alpha-D-ribose 1-diphosphate + Quinolinate -> CO2 + Nicotinate D-ribonucleotide + Diphosphate | cytosol | 2.4.2.19 | nadC | -
NNATr: Nicotinate-nucleotide adenylyltransferase | ATP + H+ + Nicotinate D-ribonucleotide -> Deamino-NAD+ + Diphosphate | cytosol | 2.7.7.1, 2.7.7.18 | nadD | -
NAPRT: NAPRTase | H+ + Nicotinate + 5-Phospho-alpha-D-ribose 1-diphosphate <-> Nicotinate D-ribonucleotide + Diphosphate | cytosol | 2.4.2.11 | pncB2 | -
PYAM5PO: Pyridoxamine 5'-phosphate oxidase | H2O + O2 + Pyridoxamine 5'-phosphate -> Hydrogen peroxide + Ammonium + Pyridoxal 5'-phosphate | cytosol | 1.4.3.5 | pdxH | -
PDX5POi: Pyridoxine 5'-phosphate oxidase | O2 + Pyridoxine 5'-phosphate <-> Hydrogen peroxide + Pyridoxal 5'-phosphate | cytosol | 1.4.3.5 | pdxH | -
MOHMT: 3-methyl-2-oxobutanoate hydroxymethyltransferase | 3-Methyl-2-oxobutanoate + H2O + 5,10-Methylenetetrahydrofolate -> 2-Dehydropantoate + 5,6,7,8-Tetrahydrofolate | cytosol | 2.1.2.11 | panB | -
DPR: 2-dehydropantoate 2-reductase | 2-Dehydropantoate + H+ + NADPH -> NADP+ + (R)-Pantoate | cytosol | 1.1.1.169 | Rv2573 | -
PANTS: Pantothenate synthase | Beta-Alanine + ATP + (R)-Pantoate -> AMP + H+ + (R)-Pantothenate + Diphosphate | cytosol | 6.3.2.1 | panC | -
PNTK: Pantothenate kinase | ATP + (R)-Pantothenate -> D-4'-Phosphopantothenate + ADP + H+ | cytosol | 2.7.1.33 | coaA | -
PPNCL2: Phosphopantothenate-cysteine ligase | D-4'-Phosphopantothenate + CTP + L-Cysteine -> N-((R)-4-Phosphopantothenoyl)-L-cysteine + CMP + H+ + Diphosphate | cytosol | 6.3.2.5 | dfp | -
PPCDC: Phosphopantothenoylcysteine decarboxylase | N-((R)-4-Phosphopantothenoyl)-L-cysteine + H+ -> CO2 + Pantetheine 4'-phosphate | cytosol | 4.1.1.36 | dfp | -
PTPATi: Pantetheine-phosphate adenylyltransferase | ATP + H+ + Pantetheine 4'-phosphate -> Dephospho-CoA + Diphosphate | cytosol | 2.7.7.3 | kdtB | -
DPCOAK: Dephospho-CoA kinase | ATP + Dephospho-CoA -> ADP + CoA + H+ | cytosol | 2.7.1.24 | coaE | -
NNAM: Nicotinamidase | H2O + Nicotinamide -> Nicotinate + Ammonium | cytosol | 3.5.1.19 | pncA | -
NADTRHD_copy2: NAD transhydrogenase | NAD+ + NADPH -> NADH + NADP+ | cytosol | 1.6.1.1, 1.6.1.2, 1.6.1.3 | pntB and pntAb and pntAa | -
NADK: NAD kinase | ATP + NAD+ -> ADP + H+ + NADP+ | cytosol | 2.7.1.23 | ppnK | -
ACPS1: Acyl-carrier protein synthase | Apoprotein + CoA -> Acyl carrier protein + H+ + Adenosine 3',5'-bisphosphate | cytosol | 2.7.8.7 | acpS | -
5DGLCNR: 5-dehydro-D-gluconate reductase | 5-Dehydro-D-gluconate + H+ + NADPH <-> D-Gluconate + NADP+ | cytosol | 1.1.1, 1.1.1.69 | Rv2573 | -